One subsystem of Pseudomonas_aeruginosa_RSW8_SEED_model (liaochen1988/Source_code_for_Pseudomonas_Metabolomics_Paper), a genome-scale metabolic model of Pseudomonas aeruginosa: 4 reactions and 4 genes.
The model file names no subsystems; reactions are grouped by the subsystem or pathway that their identifiers have in BiGG, VMH, KEGG or MetaCyc, so a group may be only a fragment of its pathway.

1. glutamate racemase, EC 5.1.1.3
   L-Glutamate <-> D-Glutamate  (cytosol_0)
   Genes: fig|287.6647.peg.5558 or fig|287.6647.peg.6285

2. D glutamate hydro lyase cyclizing 5 oxo D proline forming, EC 4.2.1.48
   D-Glutamate <-> H2O + 5-Oxo-D-proline  (cytosol_0)
   Genes: fig|287.6647.peg.1614 or fig|287.6647.peg.1941

3. UDP-N-acetylmuramoyl-L-alanine:D-glutamate ligase(ADP-forming), EC 6.3.2.9
   ATP + D-Glutamate + UDP-N-acetylmuramoyl-L-alanine -> H+ + ADP + Phosphate + UDP-N-acetylmuramoyl-L-alanyl-D-glutamate  (cytosol_0)
   Genes: unknown gene

4. UDP-N-acetylmuramate:L-alanine ligase (ADP-forming), EC 6.3.2.8
   UDP-MurNAc + ATP + L-Alanine -> H+ + ADP + UDP-N-acetylmuramoyl-L-alanine + Phosphate  (cytosol_0)
   Genes: unknown gene

Subsystem: D-Glutamine and D-glutamate metabolism